Geobacter (QCSB/FEM_GEM): Tyrosine, Tryptophan, and Phenylalanine Metabolism
Organism: Geobacter sulfurreducens PCA
15 reactions and 14 genes.
The model file names no subsystems; reactions are grouped by the subsystem or pathway that their identifiers have in BiGG, VMH, KEGG or MetaCyc, so a group may be only a fragment of its pathway.

1. indolepyruvate ferredoxin oxidoreductase (IOR)
   CoA + 2 ferredoxin (oxidized) 2[4Fe-4S] + Indolepyruvate <-> H+ + CO2 + 2 ferredoxin (reduced) 2[4Fe-4S] + S-2-(indol-3-yl)acetyl-CoA  (cytosol)
   Genes: IOR

2. indolepyruvate ferredoxin oxidoreductase (phenylpyvurate) (IOR2)
   CoA + 2 ferredoxin (oxidized) 2[4Fe-4S] + Phenylpyruvate <-> H+ + CO2 + 2 ferredoxin (reduced) 2[4Fe-4S] + Phenylacetyl-CoA  (cytosol)
   Genes: IOR2

3. indolepyruvate ferredoxin oxidoreductase (hydroxyphenylpyvurate) (IOR3)
   CoA + 2 ferredoxin (oxidized) 2[4Fe-4S] + 3-(4-Hydroxyphenyl)pyruvate <-> H+ + CO2 + 2 ferredoxin (reduced) 2[4Fe-4S] + 4-Hydroxyphenylacetyl-CoA  (cytosol)
   Genes: IOR3

4. phenylalanine transaminase (PHETA1), EC 2.6.1.1, 2.6.1.5, 2.6.1.57
   2-Oxoglutarate + L-Phenylalanine <-> L-Glutamate + Phenylpyruvate  (cytosol)
   Genes: GSU1061_or_GSU0084_or_GSU1242_or_GSU2989_or_GSU3099

5. tyrosine transaminase (TYRTA), EC 2.6.1.1, 2.6.1.5, 2.6.1.57
   2-Oxoglutarate + L-Tyrosine <-> L-Glutamate + 3-(4-Hydroxyphenyl)pyruvate  (cytosol)
   Genes: GSU1061_or_GSU0084_or_GSU1242_or_GSU2989_or_GSU3099

6. anthranilate phosphoribosyltransferase (ANPRT), EC 2.4.2.18
   5-Phospho-alpha-D-ribose 1-diphosphate + Anthranilate -> Diphosphate + N-(5-Phospho-D-ribosyl)anthranilate  (cytosol)
   Genes: GSU2381_or_GSU2382

7. 3-dehydroquinate synthase (DHQS), EC 4.2.3.4
   2-Dehydro-3-deoxy-D-arabino-heptonate 7-phosphate -> Phosphate + 3-Dehydroquinate  (cytosol)
   Genes: GSU2025

8. indole-3-glycerol-phosphate synthase (IGPS), EC 4.1.1.48
   H+ + 1-(2-Carboxyphenylamino)-1-deoxy-D-ribulose 5-phosphate -> H2O + CO2 + C'-(3-Indolyl)-glycerol 3-phosphate  (cytosol)
   Genes: GSU2380

9. tryptophan synthase (indoleglycerol phosphate) (TRPS1), EC 4.2.1.20
   L-Serine + C'-(3-Indolyl)-glycerol 3-phosphate -> H2O + Glyceraldehyde 3-phosphate + L-Tryptophan  (cytosol)
   Genes: GSU2371_or_GSU2379

10. shikimate kinase (SHKK), EC 2.7.1.71
   ATP + Shikimate -> H+ + ADP + Shikimate 5-phosphate  (cytosol)
   Genes: GSU2026

11. 3-phosphoshikimate 1-carboxyvinyltransferase (PSCVT), EC 2.5.1.19
   Phosphoenolpyruvate + Shikimate 5-phosphate <-> Phosphate + 5-O-(1-Carboxyvinyl)-3-phosphoshikimate  (cytosol)
   Genes: GSU2606

12. chorismate synthase (CHORS), EC 4.2.3.5
   5-O-(1-Carboxyvinyl)-3-phosphoshikimate -> Phosphate + Chorismate  (cytosol)
   Genes: GSU2027

13. chorismate mutase (CHORM), EC 5.4.99.5
   Chorismate -> Prephenate  (cytosol)
   Genes: GSU3142_or_GSU1828_or_GSU2608

14. prephenate dehydrogenase (PPND), EC 1.3.1.12
   NAD+ + Prephenate -> CO2 + NADH + 3-(4-Hydroxyphenyl)pyruvate  (cytosol)
   Genes: GSU2607

15. prephenate dehydratase (PPNDH), EC 4.2.1.51, 4.2.1.91
   H+ + Prephenate -> H2O + CO2 + Phenylpyruvate  (cytosol)
   Genes: GSU1828_or_GSU2608